Exchange/demand reaction in Helicobacter pylori Hp M6
Subsystem of AGORA2 Helicobacter pylori Hp M6, a genome-scale metabolic model of Helicobacter pylori Hp M6, version 2.01. It holds 125 reactions and 108 genes.
Reactions are grouped by the subsystem they have in other AGORA2 strains.

1. Demand for ATP, Cytosolic (DM_atp_c_)
   ATP + H2O → ADP + H+ + phosphate  (cytoplasm)

2. DNA replication (dreplication)
   → DNA replication  (cytoplasm)
   Genes: AYS15_RS04395 and unknown genes and AYS15_RS00700 and (AYS15_RS03830 or WP_001181938.1) and (AYS15_RS07775 or WP_000258387.1 or WP_000601564.1 or AYS15_RS01555 or AYS15_RS07780) and unknown gene and AYS15_RS00225 and unknown genes and (AYS15_RS07180 or WP_000482453.1) and AYS15_RS04910 and AYS15_RS01070 and (WP_001880386.1 or AYS15_RS02070 or WP_000681502.1 or AYS15_RS06255) and unknown genes and (WP_001151014.1 or AYS15_RS04840) and unknown genes and AYS15_RS03825 and unknown genes

3. Protein biosynthesis (pbiosynthesis)
   → Protein biosynthesis  (cytoplasm)
   Genes: AYS15_RS06675 and AYS15_RS06930 and AYS15_RS06955 and AYS15_RS01900 and AYS15_RS05735 and (AYS15_RS04960 or WP_000561628.1) and AYS15_RS07445 and AYS15_RS00635 and AYS15_RS07560 and AYS15_RS01260 and AYS15_RS05195 and AYS15_RS06185 and AYS15_RS07525 and AYS15_RS06885 and AYS15_RS05480 and AYS15_RS07510 and AYS15_RS07505 and AYS15_RS02095 and AYS15_RS02935 and AYS15_RS06910 and AYS15_RS07475 and AYS15_RS02450 and AYS15_RS00800 and AYS15_RS02110 and AYS15_RS03780 and AYS15_RS06905 and AYS15_RS07440 and AYS15_RS07185 and AYS15_RS07570 and AYS15_RS06125 and unknown gene and AYS15_RS04080 and unknown gene and AYS15_RS07160 and AYS15_RS07480 and AYS15_RS04630 and AYS15_RS01870 and AYS15_RS07535 and AYS15_RS06695 and AYS15_RS07545 and unknown gene and AYS15_RS07555 and AYS15_RS07515 and AYS15_RS07455 and AYS15_RS02375 and AYS15_RS02940 and AYS15_RS07485 and AYS15_RS07490 and (AYS15_RS00575 or WP_001223536.1) and AYS15_RS07175 and AYS15_RS00300 and AYS15_RS07500 and AYS15_RS03885 and AYS15_RS06565 and AYS15_RS03465 and AYS15_RS04130 and AYS15_RS07450 and AYS15_RS07550 and AYS15_RS03690 and AYS15_RS07520 and AYS15_RS01905 and AYS15_RS07540 and AYS15_RS07495 and AYS15_RS06925 and AYS15_RS06200 and AYS15_RS07430 and AYS15_RS00305 and AYS15_RS01225 and AYS15_RS06705 and AYS15_RS07530 and AYS15_RS07565 and AYS15_RS04405 and AYS15_RS07225 and AYS15_RS02105 and AYS15_RS00380 and AYS15_RS03045 and AYS15_RS06920

4. RNA transcription (rtranscription)
   → RNA transcription  (cytoplasm)
   Genes: (AYS15_RS01925 or WP_000725919.1) and AYS15_RS06915 and (WP_001877008.1 or AYS15_RS04650) and AYS15_RS07435 and AYS15_RS04525 and unknown gene and AYS15_RS06680 and AYS15_RS00975 and unknown genes and (AYS15_RS00640 or WP_001112511.1) and unknown gene and AYS15_RS06915

Boundary reactions, cytoplasm, leaves the system: 4-Hydroxy-benzyl alcohol; 5-deoxyribose; 5-Methylthio-D-ribose; S-Adenosyl-4-methylthio-2-oxobutanoate; Sodium; Biotin; 5-Deoxyadenosine; L-homocysteine.

Boundary reactions, cytoplasm, both ways: 4,5-dihydroxy-2,3-pentanedione; Produced biomass; Sulfur.

Boundary reactions, extracellular, both ways: 7-Aminoclonazepam; chenodeoxycholate; Acetate; Acetoacetate; Adenine; Adenosylcobalamin; 2-Oxoglutarate; L-alanine; L-alanyl-L-aspartate; L-alanyl-L-glutamine; L-alanyl-L-glutamate; L-alanylglycine; L-alanyl-L-histidine; L-alanyl-L-leucine; L-alanyl-L-threonine; 7-Amino Nitrozepam; D-Arabinose; L-arginine; L-asparagine; L-aspartate; Biotin; Butyrate; benzoate; Benzamide; calcium(2+); L-cysteinylglycine; Chloramphenicol; Cholate; Chloride; Carbon dioxide; Co2+; Cu2+; L-cysteine; Clonazepam; deoxycholic acid; glycochenodeoxycholate; Fe2+; Fe3+; Folate; Fumarate; D-Galactose; glycocholate; D-glucose; D-gluconate; L-glutamine; L-glutamate; Glycine; Glycyl-L-asparagine; Glycyl-L-aspartate; glycine betaine; Glycerol; Gly-Cys; Glycyl-L-glutamine; Glycyl-L-glutamate; Glycylleucine; Glycyl-L-methionine; Glycylphenylalanine; Glycylproline; Glycyl-L-tyrosine; proton; Water; Hydrogen sulfide; L-histidine; Hypoxanthine; L-isoleucine; potassium; L-lactate; L-leucine; L-lysine; L-malate; D-Methionine; L-methionine; L-methionyl-L-alanine; L-methionine-R-sulfoxide; L-Methionine Sulfoxide; magnesium; Mn2+; Menaquinone 8; Sodium; Nicotinamide; Nitrosochloramphenicol; Ammonium; nickel; Nitrite; Nitrazepam, Benzalin, Neozepam; O2; L-phenylalanine; Protoheme; hydrogenphosphate; Pimelate; (R)-Pantothenate; Diphosphate; L-proline; Putrescine; Pyridoxine; Pyruvate; Riboflavin; L-serine; sulfate; Spermidine; Succinate; Taurine; taurocholate; taurochenodeoxycholate; Taurodeoxycholic acid; Thiamin; Thymidine; Urea; L-valine; Zinc.